One subsystem of blankName (saracardoso/Metabolic_Models), a genome-scale metabolic model of Homo sapiens: 53 reactions and 68 genes.

1. MAR05407, EC 4.2.1.1
   CO2 + H2O -> carbonate  (extracellular)
   Genes: CA12 or CA2 or CA9 or CA14 or CA6 or CA1 or NAE1 or CA3 or CA4 or CA7 or CA5B or CA5A or CA8 or CA13
   Evidence: PMID 10938543, 11493685, 12713833, 12747791, 14640555, 17259996, 17504134, 17826101, 7011879, 7672338
   KEGG R00132; MetaNetX MNXR100482 Closed in the default model.

2. MAR05409
   carbonate -> H+ + HCO3-  (extracellular) Closed in the default model.

3. MAR03955, EC 4.2.1.1
   CO2 + H2O -> H+ + HCO3-  (cytosol)
   Genes: CA12 or CA2 or CA9 or CA14 or CA6 or CA1 or NAE1 or CA3 or CA4 or CA7 or CA5B or CA5A or CA8 or CA13
   Rhea 10750, 10748; KEGG R10092; MetaNetX MNXR100482 Closed in the default model.

4. MAR08749
   H+ + HCO3- -> carbonate  (cytosol)
   MetaNetX MNXR100483 Closed in the default model.

5. MAR03984, EC 1.11.1.6
   2 H2O2 -> 2 H2O + O2  (peroxisome)
   Genes: CAT or ABTB2
   Evidence: PMID 12054464, 1657986
   Rhea 20310, 20309; KEGG R00009; MetaNetX MNXR96455

6. MAR04201, EC 1.11.1.6, 1.11.1.7
   H2O2 + methanol -> formaldehyde + 2 H2O  (cytosol)
   Genes: PRDX6 or EPX or CAT or PXDN or PXDNL or LPO
   Evidence: PMID 12054464
   Rhea 30692, 30691; KEGG R00602; MetaNetX MNXR103159 Closed in the default model.

7. MAR04202, EC 1.1.1.244
   methanol + NAD+ -> formaldehyde + H+ + NADH  (cytosol)
   Genes: ADHFE1 or ADH6 or PTGR3 or ADH1A or ADH7 or ADH1B or ADH5 or ADH4 or ADH1C
   Rhea 19402, 19401; KEGG R00605; MetaNetX MNXR95708 Closed in the default model.

8. MAR05127
   NH4+ -> H+ + NH3  (cytosol) Closed in the default model.

9. MAR05128
   NH4+ -> H+ + NH3  (extracellular)
   MetaNetX MNXR98786 Closed in the default model.

10. MAR05363, EC 3.6.1.25
   H2O + triphosphate -> H+ + Pi + PPi  (cytosol)
   Evidence: PMID 11278456
   KEGG R00138; MetaNetX MNXR103069

11. MAR05406, EC 4.2.1.1
   CO2 + H2O -> carbonate  (cytosol)
   Genes: CA12 or CA2 or CA9 or CA14 or CA6 or CA1 or NAE1 or CA3 or CA4 or CA7 or CA5B or CA5A or CA8 or CA13
   Evidence: PMID 10938543, 11493685, 12713833, 12747791, 14640555, 17259996, 17504134, 17826101, 7011879, 7672338
   KEGG R00132; MetaNetX MNXR100482 Closed in the default model.

12. MAR07794
   H2O + PPi -> H+ + 2 Pi  (nucleus)
   Genes: LHPP or PPA2 or PRUNE1 or PPA1
   Rhea 24577, 24576; KEGG R00004; MetaNetX MNXR100808 Closed in the default model.

13. MAR08617
   H2O + triphosphate -> H+ + Pi + PPi  (mitochondria)
   KEGG R00138; MetaNetX MNXR103069

14. MAR08750
   H+ + HCO3- -> carbonate  (mitochondria)
   MetaNetX MNXR100483 Closed in the default model.

15. MAR08751, EC 4.2.1.1
   CO2 + H2O -> carbonate  (mitochondria)
   Genes: CA5B or CA5A
   KEGG R00132; MetaNetX MNXR100482 Closed in the default model.

16. MAR08752, EC 1.11.1.7, 1.11.1.8, 1.11.2.2
   H2O2 + methanol -> formaldehyde + 2 H2O  (lysosome)
   Genes: MPO or TPO or PRDX6 or EPX or LPO
   Rhea 30692, 30691; MetaNetX MNXR103159 Closed in the default model.

17. Thioredoxin (Ubiquinone 10) Reductase (NADPH), EC 1.8.1.9
   H+ + NADPH + ubiquinone -> NADP+ + ubiquinol  (cytosol)
   Genes: TXNRD1
   Evidence: PMID 12435734, 8577704, 8999974
   MetaNetX MNXR104922

18. Thioredoxin (Ubiquinone 10) Reductase (NADH), EC 1.8.1.9
   H+ + NADH + ubiquinone -> NAD+ + ubiquinol  (cytosol)
   Genes: TXNRD1
   Evidence: PMID 12435734, 8577704, 8999974
   MetaNetX MNXR104923

19. Steroyl Coenzyme A, Hydrogen-Donor:Oxygen Oxidoreductase Polyunsaturated Fatty Acid Biosynthesis, EC 1.14.19.1
   2 ferrocytochrome B5 + 2 H+ + O2 + palmitoyl-CoA -> 2 ferricytochrome B5 + 2 H2O + palmitoleoyl-CoA  (cytosol)
   Genes: SCD or SCD5
   Evidence: PMID 15907797, 17530838, 18286258 Closed in the default model.

20. Steroyl Coenzyme A, Hydrogen-Donor:Oxygen Oxidoreductase Polyunsaturated Fatty Acid Biosynthesis, EC 1.14.19.1
   2 ferrocytochrome B5 + 2 H+ + O2 + stearoyl-CoA -> 2 ferricytochrome B5 + 2 H2O + oleoyl-CoA  (cytosol)
   Genes: SCD or SCD5
   Evidence: PMID 15907797, 17530838, 18286258 Closed in the default model.

21. 2-Amino-4-Hydroxy-6- (Erythro-1, 2, 3-Trihydroxypropyl) Dihydropteridine Triphosphate Phosphohydrolase (Alkaline Optimum), EC 3.1.3.1
   3 H2O + 6-[(1S,2R)-1,2-dihydroxy-3-triphosphooxypropyl]-7,8-dihydropterin -> dihydroneopterin + 2 H+ + 3 Pi  (extracellular)
   Genes: ALPL
   Evidence: PMID 1730777
   MetaNetX MNXR95665 Closed in the default model.

22. 3, 4-Dihydroxymandelaldehyde:NAD+ Oxidoreductase Tyrosine Metabolism, EC 1.2.1.5
   H2O + NAD+ + 3,4-dihydroxymandelaldehyde -> 2 H+ + NADH + 3,4-dihydroxymandelate  (mitochondria)
   Genes: ALDH3B1 or ALDH3A1 or ALDH3B2 or ALDH1A3
   Evidence: PMID 10424772, 11958479, 3466164
   MetaNetX MNXR94840 Closed in the default model.

23. 3, 4-Dihydroxymandelaldehyde:NADP+ Oxidoreductase Tyrosine Metabolism, EC 1.2.1.5
   H2O + NADP+ + 3,4-dihydroxymandelaldehyde -> 2 H+ + NADPH + 3,4-dihydroxymandelate  (mitochondria)
   Genes: ALDH3B1 or ALDH3A1 or ALDH3B2 or ALDH1A3
   Evidence: PMID 11790142, 12604221
   MetaNetX MNXR94841 Closed in the default model.

24. 3-Methoxy-4-Hydroxyphenylacetaldehyde:NAD+ Oxidoreductase Tyrosine Metabolism, EC 1.2.1.5
   H2O + NAD+ + 3-methoxy-4-hydroxyphenylacetaldehyde -> 2 H+ + NADH + homovanillate  (mitochondria)
   Genes: ALDH3B1 or ALDH3A1 or ALDH3B2 or ALDH1A3
   Evidence: PMID 17379813, 18621017
   MetaNetX MNXR94912 Closed in the default model.

25. 3-Methoxy-4-Hydroxyphenylacetaldehyde:NADP+ Oxidoreductase Tyrosine Metabolism, EC 1.2.1.5
   H2O + NADP+ + 3-methoxy-4-hydroxyphenylacetaldehyde -> 2 H+ + NADPH + homovanillate  (mitochondria)
   Genes: ALDH3B1 or ALDH3A1 or ALDH3B2 or ALDH1A3
   Evidence: PMID 1898068
   MetaNetX MNXR105380 Closed in the default model.

26. 3-Methoxy-4-Hydroxyphenylglycolaldehyde:NAD+ Oxidoreductase Tyrosine Metabolism, EC 1.2.1.5
   H2O + NAD+ + 3-methoxy-4-hydroxyphenylglycolaldehyde -> 2 H+ + NADH + vanillylmandelate  (mitochondria)
   Genes: ALDH3B1 or ALDH3A1 or ALDH3B2 or ALDH1A3
   Evidence: PMID 17379813, 18621017
   MetaNetX MNXR94928 Closed in the default model.

27. 3-Methoxy-4-Hydroxyphenylglycolaldehyde:NADP+ Oxidoreductase Tyrosine Metabolism, EC 1.2.1.5
   H2O + NADP+ + 3-methoxy-4-hydroxyphenylglycolaldehyde -> 2 H+ + NADPH + vanillylmandelate  (mitochondria)
   Genes: ALDH3B1 or ALDH3A1 or ALDH3B2 or ALDH1A3
   Evidence: PMID 17379813, 18621017
   MetaNetX MNXR94929 Closed in the default model.

28. Uroporphyrinogen I Carboxy-Lyase, EC 4.1.1.37
   4 H+ + uroporphyrinogen I <-> 4 CO2 + coproporphyrinogen I  (extracellular)
   Genes: UROD
   Evidence: PMID 17360334
   Rhea 31242, 31239; MetaNetX MNXR105381

29. Sterol O-Acyltransferase, EC 2.3.1.26
   cholesterol + (2E)-hexadecenoyl-CoA -> cholesterol-ester-palmn + CoA  (endoplasmic reticulum)
   Genes: SOAT1 or SOAT2
   Evidence: PMID 2760547, 7822296, 9242919
   MetaNetX MNXR105439 Closed in the default model.

30. Glycerol-3-Phosphate 1-O-Acyltransferase, EC 2.3.1.15
   sn-glycerol-3-phosphate + (2E)-hexadecenoyl-CoA -> 1-acylglycerol-3P-palmn + CoA  (cytosol)
   Genes: GPAT3 or GPAT4
   Evidence: PMID 12573444, 17170135, 17389595 Closed in the default model.

31. D-Galactosyl-N-Acetyl-D-Galactosaminyl- (N-Acetylneuraminyl)-D- Galactosyl-D-Glucosylceramide Galactohydrolase, EC 3.2.1.23
   H2O + GM1 -> galactose + GM2  (extracellular)
   Genes: GLB1
   Evidence: PMID 12133002, 4475632, 5810070
   MetaNetX MNXR105471

32. Acyl-CoA Oxidase, EC 1.3.3.6
   butyryl-CoA + ubiquinone -> crotonyl-CoA + ubiquinol  (mitochondria)
   Genes: ACOX3 or ACOX1
   Evidence: PMID 17603022, 1774065, 3597357, 6240978, 7876265 Closed in the default model.

33. Long-Chain-Acyl Coenzyme A Dehydrogenase, EC 2.3.1.86
   gamma-linolenoyl-CoA + 4 H+ + 2 malonyl-CoA + 2 NADPH + 2 O2 -> 4 CO2 + 2 CoA + dihomo-gamma-linolenoyl-CoA + 2 H2O + 2 NADP+  (endoplasmic reticulum)
   MetaNetX MNXR105476 Closed in the default model.

34. Dihydrolipoyl Dehydrogenase, EC 1.8.1.4
   H+ + H2O2 + thiocyanate <-> H2O + hypothiocyanite  (extracellular)
   Genes: LPO
   Evidence: PMID 11013238, 9665099
   MetaNetX MNXR103471

35. RE0936E
   H2O + beta-casomorphin -> isoleucine + beta-casomorphin (1-6)  (extracellular)
   Genes: ACE2
   Evidence: PMID 10969042, 11815627
   MetaNetX MNXR103492 Closed in the default model.

36. RE0937E, EC 3.1.6.2
   H2O + neocasomorphin -> isoleucine + neocasomorphin (1-5)  (extracellular)
   Genes: ACE2
   Evidence: PMID 10969042, 11815627
   MetaNetX MNXR103493 Closed in the default model.

37. RE0938E
   H2O + apelin-13 -> phenylalanine + apelin-(1-12)  (extracellular)
   Genes: ACE2
   Evidence: PMID 10969042, 11384769, 11815627
   MetaNetX MNXR103494 Closed in the default model.

38. Peroxidase, EC 1.11.1.7
   3 H2O2 + 2 Cyanosulfurous Acid Anion -> 6 H+ + 2 H2O + 2 sulfite + 2 Cyanate  (extracellular)
   Genes: LPO
   Evidence: PMID 11013238

39. 2',3'-Cyclic-Nucleotide 3'-Phosphodiesterase, EC 3.1.4.37
   H2O + 2,3-cyclic-UMP -> H+ + 3-UMP  (extracellular)
   Genes: CNP
   Evidence: PMID 12225906
   MetaNetX MNXR94723 Closed in the default model.

40. Chymase, EC 3.4.21.39
   2 H2O + kinetensin -> leucine + phenylalanine + kinetensin 1-7  (extracellular)
   Genes: CMA1
   Evidence: PMID 1800960
   MetaNetX MNXR103643 Closed in the default model.

41. Carboxypeptidase A, EC 3.4.17.1
   H2O + kinetensin -> leucine + kinetensin 1-8  (extracellular)
   Genes: CPA1 or CPA2 or CPA5 or CPA6
   Evidence: PMID 1800960
   MetaNetX MNXR103644 Closed in the default model.

42. Carboxypeptidase A, EC 3.4.17.1
   H2O + neuromedin N -> leucine + neuromedin N(1-4)  (extracellular)
   Genes: CPA1 or CPA2 or CPA5 or CPA6
   Evidence: PMID 1309362
   MetaNetX MNXR103646 Closed in the default model.

43. Peptidyl-Dipeptidase A, EC 3.4.15.1
   H2O + N-acetyl-seryl-aspartyl-lysyl-proline -> N-acetyl-seryl-aspartate + lysyl-proline  (extracellular)
   Genes: ACE2 or ACE
   Evidence: PMID 11244003
   MetaNetX MNXR103678 Closed in the default model.

44. Peroxidase, EC 1.11.1.7
   chloride + H+ + H2O2 <-> H2O + hypochlorite  (extracellular)
   Genes: LPO
   Evidence: PMID 10753880
   MetaNetX MNXR103687

45. Peroxidase, EC 1.11.1.7
   H+ + nitrite + hypochlorite <-> H2O + nitryl-chloride  (extracellular)
   Genes: LPO
   Evidence: PMID 9450756
   MetaNetX MNXR103688

46. Beta-Glucuronidase, EC 3.2.1.31
   H2O + gamma-CEHC-glucuronide <-> H+ + glucuronate + gamma-carboxyethyl-hydroxychroman  (extracellular)
   Genes: KL
   Evidence: PMID 10191290
   MetaNetX MNXR103697

47. Beta-Glucuronidase, EC 3.2.1.31
   H2O + alpha-CEHC-glucuronide -> H+ + glucuronate + 3-carboxy-alpha-chromanol  (extracellular)
   Genes: KL
   Evidence: PMID 10191290, 10690708, 11087858, 11818531
   MetaNetX MNXR103888 Closed in the default model.

48. P-Cresol Sulfate Formation from P-Cresol
   PAPS + P-Cresol -> PAP + P-Cresol Sulfate  (cytosol)
   Genes: SULT1A1
   Evidence: PMID 19667173, 22306194 Closed in the default model.

49. Oxaloacetate Decarboxylase
   H+ + OAA -> CO2 + pyruvate  (cytosol)
   Rhea 15642, 15641; MetaNetX MNXR102097 Closed in the default model.

50. Transport of De-Fuc Form of Pa6, Lysosomal
   de-Fuc form of PA6 (wo peptide linkage) [cytosol] -> de-Fuc form of PA6 (wo peptide linkage) [lysosome] Closed in the default model.

51. 2-Deoxyuridine 5-Diphosphate:Oxidized-Thioredoxin 2-Oxidoreductase, EC 1.17.4.1
   dADP + H2O + oxidized thioredoxin -> ADP + thioredoxin  (mitochondria)
   Genes: (RRM2B and TXN2 and RRM1 and RRM2) or (RRM2B and TXN and RRM1 and RRM2)
   Evidence: PMID 5553404, 5671058

52. NADPH:Oxidized-Thioredoxin Oxidoreductase, EC 1.8.1.9
   NADP+ + thioredoxin -> H+ + NADPH + oxidized thioredoxin  (mitochondria)
   Genes: TXNRD2 or TXNRD1
   Evidence: PMID 5553404, 5671058

53. 2-Deoxyuridine 5-Diphosphate:Oxidized-Thioredoxin 2-Oxidoreductase, EC 1.17.4.1
   dGDP + H2O + oxidized thioredoxin -> GDP + thioredoxin  (mitochondria)
   Genes: (RRM2B and TXN2 and RRM1 and RRM2) or (RRM2B and TXN and RRM1 and RRM2)
   Evidence: PMID 5553404, 5671058

Genes: CA12, CA2, CA9, CA14, CA6, CA1, NAE1, CA3, CA4, CA7, CA5B, CA5A, CA8, CA13, CAT, ABTB2, PRDX6, EPX, PXDN, PXDNL, LPO, ADHFE1, ADH6, PTGR3, ADH1A, ADH7, ADH1B, ADH5, ADH4, ADH1C, LHPP, PPA2, PRUNE1, PPA1, MPO, TPO, TXNRD1, SCD, SCD5, ALPL, ALDH3B1, ALDH3A1, ALDH3B2, ALDH1A3, UROD, SOAT1, SOAT2, GPAT3, GPAT4, GLB1, RRM2B, TXN2, RRM1, RRM2, TXN, TXNRD2, ACOX3, ACOX1, ACE2, CNP, CMA1, CPA1, CPA2, CPA5, CPA6, ACE, KL, SULT1A1

Subsystem: Miscellaneous